Lysine degradation in Leptospirillum ferrooxidans C2-3
Subsystem of KBase model GCF_000284315.1, a genome-scale metabolic model of Leptospirillum ferrooxidans C2-3. It holds 3 reactions and 2 genes.
The model file names no subsystems; reactions are grouped by the subsystem or pathway that their identifiers have in BiGG, VMH, KEGG or MetaCyc, so a group may be only a fragment of its pathway.

reaction | equation | compartment | EC | gene rule | PMID
rxn00322_c0: L-lysine carboxy-lyase (cadaverine-forming) | L-Lysine + H+ → CO2 + Cadaverine | cytosol | 4.1.1.18 | LFE_RS07815 | -
rxn02916_c0: 6-Amino-2-oxohexanoate cyclation | 2-Oxo-6-aminocaproate → H2O + H+ + delta1-Piperideine-2-carboxylate | cytosol | - | - | -
rxn00321_c0: L-Lysine 2,3-aminomutase | L-Lysine ⇌ L-beta-Lysine | cytosol | 5.4.3.2 | LFE_RS03325 | -

Genes: LFE_RS07815, LFE_RS03325